Organism: Saccharomyces cerevisiae S288C
Source: YMDB

Proteins
Probable 1-acyl-sn-glycerol-3-phosphate acyltransferase (SLC1, YDL052C, P33333); Glycerol-3-phosphate O-acyltransferase 1 (GPT1, YBL011W, P32784); Glycerol-3-phosphate O-acyltransferase 2 (GPT2, YKR067W, P36148); Lysophospholipid acyltransferase (ALE1, YOR175C, Q08548); CDP-diacylglycerol--glycerol-3-phosphate 3-phosphatidyltransferase (PGS1, YCL004W, P25578); Phosphatidate cytidylyltransferase (CDS1, YBR029C, P38221); Cardiolipin synthase (CRD1, YDL142C, Q07560); Lipase 5 (TGL5, YOR081C, Q12043); Lipase 4 (TGL4, YKR089C, P36165); Phosphatidylglycerophosphatase GEP4, mitochondrial (GEP4, YHR100C, P38812); Taz1p (N1NWI7); Cld1p (N1P9W4); Mitochondrial distribution and morphology protein 35 (MDM35, YKL053C-A, O60200); Mitochondrial distribution and morphology protein 10 (MDM10, YAL010C, P18409); Maintenance of mitochondrial morphology protein 1 (MMM1, YLL006W, P41800); Mitochondrial distribution and morphology protein 34 (MDM34, YGL219C, P53083); Phosphatidate cytidylyltransferase, mitochondrial (TAM41, YGR046W, P53230); Protein UPS1, mitochondrial (UPS1, YLR193C, Q05776); Lysophosphatidic acid:oleoyl-CoA acyltransferase 1 (LOA1, YPR139C, Q06508); Mitochondrial distribution and morphology protein 12 (MDM12, YOL009C, Q92328)

Metabolites
Coenzyme A; Glycerol 3-phosphate; Pyrophosphate; LPA(16:0/0:0); Cytidine triphosphate; Palmityl-CoA; Dihydroxyacetone phosphate; Cytidine monophosphate; NADPH; NADP; hexadec-2-enoyl-CoA; palmitoyl-CoA; hydron; water; phosphate; PA(16:0/16:1(9Z)); CL(14:1(11Z)/15:0/16:1(11Z)/23:1(9Z)); 1-MLCL(0:0/16:0/16:0/16:0); 2-MLCL(16:0/16:0/16:0/0:0); CDP-DG(14:1(11Z)/15:0); CDP-DG(16:1(11Z)/23:1(9Z)); PA(14:1(11Z)/15:0); PGP(16:0/16:0); PG(16:0/16:0); Glycerone phosphate

Reactions of these enzymes among the pathway's metabolites
1. PA(14:1(11Z)/15:0) + Hydrogen Ion + Cytidine triphosphate => Pyrophosphate + CDP-DG(14:1(11Z)/15:0); enzyme: Phosphatidate cytidylyltransferase (CDS1), Phosphatidate cytidylyltransferase, mitochondrial (TAM41)
2. CDP-DG(14:1(11Z)/15:0) + Glycerol 3-phosphate => PGP(16:0/16:0) + Hydrogen Ion + Cytidine monophosphate; enzyme: CDP-diacylglycerol--glycerol-3-phosphate 3-phosphatidyltransferase (PGS1)
3. PGP(16:0/16:0) + water => phosphate + PG(16:0/16:0); enzyme: Phosphatidylglycerophosphatase GEP4, mitochondrial (GEP4)
4. PG(16:0/16:0) + CDP-DG(16:1(11Z)/23:1(9Z)) => Cytidine monophosphate + Hydrogen Ion + CL(14:1(11Z)/15:0/16:1(11Z)/23:1(9Z)); enzyme: Cardiolipin synthase (CRD1)
5. CL(14:1(11Z)/15:0/16:1(11Z)/23:1(9Z)) => 1-MLCL(0:0/16:0/16:0/16:0); enzyme: Cld1p (N1P9W4)
6. 2-MLCL(16:0/16:0/16:0/0:0) => CL(14:1(11Z)/15:0/16:1(11Z)/23:1(9Z)); enzyme: Taz1p (N1NWI7)

Pathway: Cardiolipin Biosynthesis CL(14:1(11Z)/15:0/16:1(11Z)/23:1(9Z)) (PW009757)